BIN_15 (celawson87/reverseEcology): Folate biosynthesis
Organism: an organism or community that the file does not name
3 reactions and 2 genes.
The model file names no subsystems; reactions are grouped by the subsystem or pathway that their identifiers have in BiGG, VMH, KEGG or MetaCyc, so a group may be only a fragment of its pathway.

- Tetrahydrofolate + L-Glutamate + ATP => ADP + Phosphate + THF-L-glutamate + H+ in the cytosol. Tetrahydrofolate:L-glutamate gamma-ligase (ADP-forming) (EC 6.3.2.17), encoded by BIN_15_CDS_2280 and BIN_15_CDS_2280.
- 3 H2O + 7,8-Dihydroneopterin 3'-triphosphate => 3 H+ + Dihydroneopterin + 3 Phosphate in the cytosol. 2-Amino-4-hydroxy-6-(erythro-1,2,3-trihydroxypropyl) (EC 3.1.3.1), encoded by BIN_15_CDS_3436.
- Dihydropteroate + L-Glutamate + ATP => ADP + Dihydrofolate + H+ + Phosphate in the cytosol. 7,8-dihydropteroate:L-glutamate ligase (ADP-forming) (EC 6.3.2.12, 6.3.2.17), encoded by BIN_15_CDS_2280 and BIN_15_CDS_2280.

Genes: BIN_15_CDS_2280, BIN_15_CDS_3436